Cardiolipin Biosynthesis CL(i-13:0/a-25:0/a-25:0/i-12:0) (SMP0056655, PW057573)

Organism: Homo sapiens
Category: Disease

Description:
Cardiolipin (CL) is an important component of the inner mitochondrial membrane where it constitutes about 20% of the total lipid composition. It is essential for the optimal function of numerous enzymes that are involved in mitochondrial energy metabolism. (Wikipedia) Cardiolipin biosynthesis occurs mainly in the mitochondria, but there also exists an alternative synthesis route for CDP-diacylglycerol that takes place in the endoplasmic reticulum. This second route may supplement this pathway. All membrane-localized enzymes are coloured dark green in the image. First, dihydroxyacetone phosphate (or glycerone phosphate) from glycolysis is used by the cytosolic enzyme glycerol-3-phosphate dehydrogenase [NAD(+)] to synthesize sn-glycerol 3-phosphate. Second, the mitochondrial outer membrane enzyme glycerol-3-phosphate acyltransferase esterifies an acyl-group to the sn-1 position of sn-glycerol 3-phosphate to form 1-acyl-sn-glycerol 3-phosphate (lysophosphatidic acid or LPA). Third, the enzyme 1-acyl-sn-glycerol-3-phosphate acyltransferase converts LPA into phosphatidic acid (PA or 1,2-diacyl-sn-glycerol 3-phosphate) by esterifying an acyl-group to the sn-2 position of the glycerol backbone. PA is then transferred to the inner mitochondrial membrane to continue cardiolipin synthesis. Fourth, magnesium-dependent phosphatidate cytidylyltransferase catalyzes the conversion of PA into CDP-diacylglycerol. Fifth, CDP-diacylglycerol--glycerol-3-phosphate 3-phosphatidyltransferase synthesizes phosphatidylglycerophosphate (PGP). Sixth, phosphatidylglycerophosphatase and protein-tyrosine phosphatase dephosphorylates PGP to form phosphatidylglycerol (PG). Last, cardiolipin synthase catalyzes the synthesis of cardiolipin by transferring a phosphatidyl group from a second CDP-diacylglycerol to PG. It requires a divalent metal cation cofactor. Newly synthesized cardiolipins undergo remodeling, a process carried out by the enzyme tafazzin. A mutated tafazzin gene disrupts this post-synthetic remodeling and causes Barth syndrome (BTHS), an X-linked human disease (PMID: 16973164). BTHS patients seem to lack acyl specificity and consequently, many potential cardiolipin species can exist (PMID: 16226238).

Reactions and transport:
1. NADH + Dihydroxyacetone phosphate + Hydrogen Ion => NAD + Glycerol 3-phosphate; catalysed by Glycerol-3-phosphate dehydrogenase [NAD(+)], cytoplasmic (GPD1)
2. Isotridecanoyl-CoA + Glycerol 3-phosphate => Coenzyme A + LPA(i-13:0/0:0); catalysed by Glycerol-3-phosphate acyltransferase 1, mitochondrial (GPAM)
3. LPA(i-13:0/0:0) + Anteisopentacosanoyl-CoA => Coenzyme A + PA(i-13:0/a-25:0); catalysed by 1-acyl-sn-glycerol-3-phosphate acyltransferase epsilon (AGPAT5)
4. Cytidine triphosphate + PA(i-13:0/a-25:0) => CDP-DG(i-13:0/a-25:0) + Pyrophosphate; catalysed by Phosphatidate cytidylyltransferase 2 (CDS2); EC 2.7.7.41
5. CDP-DG(i-13:0/a-25:0) + Glycerol 3-phosphate => Cytidine monophosphate + PGP(i-13:0/a-25:0); catalysed by CDP-diacylglycerol--glycerol-3-phosphate 3-phosphatidyltransferase, mitochondrial (PGS1); EC 2.7.8.5
6. Water + PGP(i-13:0/a-25:0) => PG(i-13:0/a-25:0) + Phosphate; catalysed by Phosphatidylglycerophosphatase and protein-tyrosine phosphatase 1 (PTPMT1)
7. CDP-DG(a-25:0/i-12:0) + PG(i-13:0/a-25:0) => Cytidine monophosphate + CL(i-13:0/a-25:0/a-25:0/i-12:0); catalysed by Cardiolipin synthase (CRLS1)

Linked pathways:
Glycolysis via Dihydroxyacetone phosphate

Proteins:
Phosphatidate cytidylyltransferase 2 (CDS2, O95674); Cardiolipin synthase (CRLS1, Q9UJA2); CDP-diacylglycerol--glycerol-3-phosphate 3-phosphatidyltransferase, mitochondrial (PGS1, Q32NB8); Glycerol-3-phosphate acyltransferase 1, mitochondrial (GPAM, Q9HCL2); Glycerol-3-phosphate dehydrogenase [NAD(+)], cytoplasmic (GPD1, P21695); Phosphatidylglycerophosphatase and protein-tyrosine phosphatase 1 (PTPMT1, Q8WUK0); 1-acyl-sn-glycerol-3-phosphate acyltransferase epsilon (AGPAT5, Q9NUQ2)

Metabolites:
Anteisopentacosanoyl-CoA; CDP-DG(a-25:0/i-12:0); CDP-DG(i-13:0/a-25:0); CL(i-13:0/a-25:0/a-25:0/i-12:0); Coenzyme A; Cytidine monophosphate; Cytidine triphosphate; Dihydroxyacetone phosphate; Glycerol 3-phosphate; Hydrogen Ion; Isotridecanoyl-CoA; LPA(i-13:0/0:0); NAD; NADH; PA(i-13:0/a-25:0); PG(i-13:0/a-25:0); PGP(i-13:0/a-25:0); Phosphate; Pyrophosphate; Water

References:
PMID 16678169, PMID 21173190, PMID 22409430, PMID 18238778, PMID 16460752, PMID 24549054, PMID 7772607, PMID 14702039, PMID 17974005